Organism: Bos taurus
Category: Metabolic

Steps
1. NADH + Dihydroxyacetone phosphate + Hydrogen Ion => NAD + Glycerol 3-phosphate; enzyme: Glycerol-3-phosphate dehydrogenase [NAD(+)], cytoplasmic (GPD1)
2. Eicosanoyl-CoA + Glycerol 3-phosphate => Coenzyme A + LPA(20:0/0:0); enzyme: Dihydroxyacetone phosphate acyltransferase (GNPAT)
3. Transport: LPA(20:0/0:0) [Mitochondrial Outer Membrane] => LPA(20:0/0:0) [Endoplasmic Reticulum Membrane]
4. LPA(20:0/0:0) + Decanoyl-CoA => Coenzyme A + PA(20:0/10:0); enzyme: 1-acyl-sn-glycerol-3-phosphate acyltransferase alpha (AGPAT1)
5. Water + PA(20:0/10:0) => DG(20:0/10:0/0:0) + Phosphate; enzyme: Lipin 1 (LPIN1)
6. DG(20:0/10:0/0:0) + Docosanoyl-CoA => Coenzyme A + TG(20:0/10:0/22:0); enzyme: Diacylglycerol O-acyltransferase 1 (DGAT1)

Linked pathways
Glycolysis via Dihydroxyacetone phosphate

Proteins
Glycerol-3-phosphate dehydrogenase [NAD(+)], cytoplasmic (GPD1, Q5EA88); Dihydroxyacetone phosphate acyltransferase (GNPAT, A4IF87); Lipin 1 (LPIN1, E1BPE8); Diacylglycerol O-acyltransferase 1 (DGAT1, Q8MK44); 1-acyl-sn-glycerol-3-phosphate acyltransferase alpha (AGPAT1, Q95JH2)

Metabolites
Coenzyme A; DG(20:0/10:0/0:0); Decanoyl-CoA; Dihydroxyacetone phosphate; Docosanoyl-CoA; Eicosanoyl-CoA; Glycerol 3-phosphate; Hydrogen Ion; LPA(20:0/0:0); NAD; NADH; PA(20:0/10:0); Phosphate; TG(20:0/10:0/22:0); Water

Description
A triglyceride (TG, triacylglycerol, TAG, or triacylglyceride) is an ester derived from glycerol and three fatty acids. Triglycerides are the main constituents of body fat in humans and other animals, as well as vegetable fat. They are also present in the blood to enable the bidirectional transference of adipose fat and blood glucose from the liver, and are a major component of human skin oils (Wikipedia). De novo biosynthesis of triglycerides is also known as the phosphatidic acid pathway, and it is mainly associated with the liver and adipose tissue. All membrane-localized enzymes are coloured dark green in the image. First, dihydroxyacetone phosphate (or glycerone phosphate) from glycolysis is used by the cytosolic enzyme glycerol-3-phosphate dehydrogenase [NAD(+)] to synthesize sn-glycerol 3-phosphate. Second, the mitochondrial outer membrane enzyme glycerol-3-phosphate acyltransferase esterifies an acyl-group to the sn-1 position of sn-glycerol 3-phosphate to form 1-acyl-sn-glycerol 3-phosphate (lysophosphatidic acid or LPA). The next three steps are localized to the endoplasmic reticulum membrane. The enzyme 1-acyl-sn-glycerol-3-phosphate acyltransferase converts LPA into phosphatidic acid (1,2-diacyl-sn-glycerol 3-phosphate) by esterifying an acyl-group to the sn-2 position of the glycerol backbone. Next, magnesium-dependent phosphatidate phosphatase catalyzes the conversion of phosphatidic acid into diacylglycerol. Last, the enzyme diacylglycerol O-acyltransferase synthesizes triacylglycerol from diacylglycerol and a fatty acyl-CoA.

Pathway: De Novo Triacylglycerol Biosynthesis TG(20:0/10:0/22:0) (SMP0108259, PW109301)